Results_151006_Anaerobic_0.25_iMM904_NADcorrected_1127_FTHFLm (tlawrence3/Tasmanian-Devil): Alanine and Aspartate Metabolism
Organism: Saccharomyces cerevisiae S288C
4 reactions and 6 genes.
The model file names no subsystems; reactions are grouped by the subsystem or pathway that their identifiers have in BiGG, VMH, KEGG or MetaCyc, so a group may be only a fragment of its pathway.

1. R_ARGSSr
   L_Aspartate + ATP + L_Citrulline ⇌ AMP + N omega L Arginino succinate + H + Diphosphate  (cytosol)
   Genes: ARG1

2. R_ASADi
   4 Phospho L aspartate + H + Nicotinamide adenine dinucleotide phosphate reduced → L Aspartate 4 semialdehyde + NADP+ + Phosphate  (cytosol)
   Genes: HOM2

3. Asparagine synthase (glutamine-hydrolysing) (R_ASNS1), EC 6.3.5.4
   L_Aspartate + ATP + L_Glutamine + H2O → AMP + L_Asparagine + L_Glutamate + H + Diphosphate  (cytosol)
   Genes: YML096W or ASN2 or ASN1

4. Aspartate transaminase (R_ASPTA), EC 2.6.1.1
   2_Oxoglutarate + L_Aspartate ⇌ L_Glutamate + Oxaloacetate  (cytosol)
   Genes: AAT2

Genes: ARG1, HOM2, YML096W, ASN2, ASN1, AAT2